workspaceSIIIKEstillAddingMetsAndMBs12thSep (franciscozorrilla/Chalmers-iGEM2018): 2-Oxocarboxylic acid metabolism
Organism: an organism or community that the file does not name
41 reactions and 38 genes.

reaction | equation | compartment | EC | gene rule | PMID
r_0060: 3-isopropylmalate dehydratase | (2R,3S)-3-isopropylmalate ⇌ 2-isopropylmaleic acid + H2O | system | 4.2.1.33 | KQC43886.1 | -
r_0023: 2-isopropylmalate hydratase | 2-isopropylmaleic acid + H2O ⇌ 2-isopropylmalate | system | 4.2.1.33 | KQC43886.1 | -
r_0061: 3-isopropylmalate dehydrogenase | (2R,3S)-3-isopropylmalate + NAD → (2S)-2-isopropyl-3-oxosuccinate + H+ + NADH | system | 1.1.1.85 | KQC45281.1 or KQC45797.1 | -
r_0029: 2-oxo-4-methyl-3-carboxypentanoate decarboxylation | (2S)-2-isopropyl-3-oxosuccinate + H+ → 4-methyl-2-oxopentanoate + carbon dioxide | system | 2.6.1.42 | KQC42840.1 or KQC43370.1 | -
r_0699: leucine transaminase | 2-oxoglutarate + L-leucine ⇌ 4-methyl-2-oxopentanoate + L-glutamate | system | 2.6.1.42 | KQC42840.1 or KQC43370.1 | -
r_0018: 2-aminoadipate transaminase | 2-oxoadipic acid + L-glutamate ⇌ 2-oxoglutarate + L-2-aminoadipate | system | 2.6.1.39, 2.6.1.57, 2.6.1.7 | KQC43024.1 or KQC44052.1 or KQC44463.1 | -
r_0216: aspartate transaminase | 2-oxoglutarate + L-aspartate ⇌ L-glutamate + oxaloacetate | system | 2.6.1.1 | KQC42154.1 or KQC42727.1 | -
r_0118: acteylornithine transaminase | 2-acetamido-5-oxopentanoate + L-glutamate → 2-oxoglutarate + N(2)-acetyl-L-ornithine | system | 2.6.1.11 | KQC41265.1 | -
r_0543: homocitrate synthase | 2-oxoglutarate + acetyl-CoA + H2O → coenzyme A + H+ + homocitrate | system | 2.3.3.14 | KQC45082.1 or KQC45128.1 | -
r_0027: 2-methylcitrate dehydratase | homocitrate ⇌ but-1-ene-1,2,4-tricarboxylic acid + H2O | system | 4.2.1.36 | KQC44750.1 | -
r_0542: homoacontinate hydratase | but-1-ene-1,2,4-tricarboxylic acid + H2O ⇌ homoisocitrate | system | 4.2.1.36 | KQC42388.1 or KQC43149.1 or KQC44750.1 | -
r_0545: homoisocitrate dehydrogenase | homoisocitrate + NAD → 2-oxoadipic acid + carbon dioxide + H+ + NADH | system | 1.1.1.87 | KQC41021.1 or KQC43295.1 | -
r_0659: isocitrate dehydrogenase (NADP) | isocitrate + NADP(+) ⇌ 2-oxoglutarate + carbon dioxide + NADPH | system | 1.1.1.42 | KQC41362.1 or KQC42281.1 or KQC45020.1 | -
r_0663: isoleucine transaminase | 2-oxoglutarate + L-isoleucine ⇌ (S)-3-methyl-2-oxopentanoate + L-glutamate | system | 2.6.1.42 | KQC42840.1 or KQC43370.1 | -
r_0217: aspartate transaminase | L-glutamate + oxaloacetate → 2-oxoglutarate + L-aspartate | system | 2.6.1.1 | KQC42154.1 or KQC42727.1 | -
r_0674: L-alanine transaminase | 2-oxoglutarate + L-alanine ⇌ L-glutamate + pyruvate | system | 2.6.1.2 | KQC42211.1 or KQC44857.1 | -
r_0761: N-acteylglutamate synthase | acetyl-CoA + L-glutamate → coenzyme A + H+ + N-acetyl-L-glutamate | system | 2.3.1.1, 2.3.1.35 | KQC41820.1 or KQC43034.1 | -
r_0115: acetylglutamate kinase | ATP + N-acetyl-L-glutamate → ADP + N-acetyl-L-gamma-glutamyl phosphate | system | 1.2.1.38, 2.7.2.8 | KQC44383.1 | -
r_0759: N-acetyl-g-glutamyl-phosphate reductase | H+ + N-acetyl-L-gamma-glutamyl phosphate + NADPH → 2-acetamido-5-oxopentanoate + NADP(+) + phosphate | system | 1.2.1.38, 2.7.2.8 | KQC44383.1 | -
r_0661: isocitrate dehydrogenase (NADP+), peroxisomal | isocitrate + NADP(+) → 2-oxoglutarate + carbon dioxide + NADPH | system | 1.1.1.42 | KQC41362.1 or KQC42281.1 or KQC45020.1 | -
r_0681: L-erythro-4-hydroxyglutamate:2-oxoglutarate aminotransferase | 2-oxoglutarate + erythro-4-hydroxy-L-glutamic acid → 4-hydroxy-2-oxoglutarate + L-glutamate | system | 2.6.1.1 | KQC42154.1 or KQC42727.1 | -
r_0818: ornithine transacetylase | L-glutamate + N(2)-acetyl-L-ornithine → N-acetyl-L-glutamate + ornithine | system | 2.3.1.1, 2.3.1.35 | KQC41820.1 | -
r_0851: phenylalanine transaminase | 2-oxoglutarate + L-phenylalanine ⇌ keto-phenylpyruvate + L-glutamate | system | 2.6.1.39, 2.6.1.57 | KQC44052.1 | -
r_1063: tyrosine transaminase | 3-(4-hydroxyphenyl)pyruvate + L-glutamate ⇌ 2-oxoglutarate + L-tyrosine | system | 2.6.1.39, 2.6.1.57 | KQC44052.1 | -
r_1056: tryptophan transaminase | 2-oxoglutarate + L-tryptophan → indole-3-pyruvate + L-glutamate | system | 2.6.1.39, 2.6.1.57 | KQC44052.1 | -
r_1065: tyrosine transaminase | 3-(4-hydroxyphenyl)pyruvate + L-glutamate → 2-oxoglutarate + L-tyrosine | system | 2.6.1.1 | KQC42154.1 or KQC42727.1 | -
r_1087: valine transaminase | 2-oxoglutarate + L-valine ⇌ 3-methyl-2-oxobutanoate + L-glutamate | system | 2.6.1.42 | KQC42840.1 or KQC43370.1 | -
r_0024: 2-isopropylmalate synthase | 3-methyl-2-oxobutanoate + acetyl-CoA + H2O → 2-isopropylmalate + coenzyme A + H+ | system | 2.3.3.13 | KQC41047.1 or KQC41447.1 | -
r_0016: 2-aceto-2-hydroxybutanoate synthase | 2-oxobutanoate + H+ + pyruvate → (S)-2-acetyl-2-hydroxybutanoate + carbon dioxide | system | 2.2.1.6 | KQC41862.1 or (KQC45275.1 and KQC41862.1) | -
r_0669: ketol-acid reductoisomerase (2-aceto-2-hydroxybutanoate) | (S)-2-acetyl-2-hydroxybutanoate + H+ + NADPH → (2R,3R)-2,3-dihydroxy-3-methylpentanoate + NADP(+) | system | 1.1.1.86 | KQC42433.1 | -
r_0353: dihydroxy-acid dehydratase (2,3-dihydroxy-3-methylpentanoate) | (2R,3R)-2,3-dihydroxy-3-methylpentanoate → (S)-3-methyl-2-oxopentanoate + H2O | system | 4.2.1.9 | KQC42958.1 | -
r_0097: acetolactate synthase | H+ + 2 pyruvate → 2-acetyllactic acid + carbon dioxide | system | 2.2.1.6 | KQC41862.1 or (KQC45275.1 and KQC41862.1) | -
r_0096: acetohydroxy acid isomeroreductase | 2-acetyllactic acid + H+ + NADPH → (R)-2,3-dihydroxy-3-methylbutanoate + NADP(+) | system | 1.1.1.86 | KQC42433.1 | -
r_0352: dihydroxy-acid dehydratase (2,3-dihydroxy-3-methylbutanoate) | (R)-2,3-dihydroxy-3-methylbutanoate → 3-methyl-2-oxobutanoate + H2O | system | 4.2.1.9 | KQC42958.1 | -
r_0215: aspartate kinase | ATP + L-aspartate → 4-phospho-L-aspartate + ADP | system | 2.7.2.4 | KQC44364.1 | -
r_0219: aspartate-semialdehyde dehydrogenase | 4-phospho-L-aspartate + H+ + NADPH → L-aspartate 4-semialdehyde + NADP(+) + phosphate | system | 1.2.1.11 | KQC44820.1 | -
r_0028: 2-methylcitrate synthase | H2O + oxaloacetate + propionyl-CoA → 2-methylcitrate + coenzyme A + H+ | system | 2.3.3.1 | KQC40623.1 or KQC41353.1 or KQC45267.1 | -
r_0300: citrate synthase | acetyl-CoA + H2O + oxaloacetate → citrate + coenzyme A + H+ | system | 2.3.3.1, 2.3.3.16 | KQC40623.1 or KQC41353.1 or KQC45267.1 | -
r_0302: citrate to cis-aconitate(3-) | citrate ⇌ cis-aconitate + H2O | system | 4.2.1.3 | KQC42388.1 or KQC43149.1 | -
r_0280: cis-aconitate(3-) to isocitrate | cis-aconitate + H2O ⇌ isocitrate | system | 4.2.1.3 | KQC42388.1 or KQC43149.1 | -
r_0658: isocitrate dehydrogenase (NAD+) | isocitrate + NAD → 2-oxoglutarate + carbon dioxide + NADH | system | 1.1.1.41 | KQC41021.1 or (KQC41387.1 and KQC41021.1) or KQC41387.1 or KQC43295.1 | -

Genes: KQC41862.1, KQC45275.1, KQC43024.1, KQC44052.1, KQC44463.1, KQC43886.1, KQC41047.1, KQC41447.1, KQC44750.1, KQC40623.1, KQC41353.1, KQC45267.1, KQC42840.1, KQC43370.1, KQC45281.1, KQC45797.1, KQC42433.1, KQC44383.1, KQC41265.1, KQC44364.1, KQC42154.1, KQC42727.1, KQC44820.1, KQC42388.1, KQC43149.1, KQC42958.1, KQC45082.1, KQC45128.1, KQC41021.1, KQC43295.1, KQC41387.1, KQC41362.1, KQC42281.1, KQC45020.1, KQC42211.1, KQC44857.1, KQC41820.1, KQC43034.1